Glutamate metabolism in Klebsiella pneumoniae VAKPC280
Subsystem of AGORA2 Klebsiella pneumoniae VAKPC280, a genome-scale metabolic model of Klebsiella pneumoniae VAKPC280, version 2.01. It holds 12 reactions and 20 genes.
Reactions are grouped by the subsystem they have in other AGORA2 strains.

1. D-Glutamate hydro-lyase (cyclizing)
   D-Glutamate <-> 5-Oxo-D-proline + H2O  (cytoplasm)
   Genes: HK41_RS06095

2. glutamate racemase, EC 5.1.1.3
   D-Glutamate <-> L-glutamate  (cytoplasm)
   Genes: WP_002883026.1 or HK41_RS06710 or HK41_RS11845 or WP_002883394.1

3. ATP:L-glutamate 1-phosphotransferase
   ATP + L-glutamate + H+ <-> ADP + L-Glutamyl 1-phosphate  (cytoplasm)
   Genes: WP_002916508.1 or HK41_RS23610

4. Glutamine Synthetase, EC 6.3.1.2
   ATP + L-glutamate + Ammonium -> ADP + L-glutamine + H+ + phosphate  (cytoplasm)
   Genes: WP_002882753.1 or HK41_RS06315

5. glutaminase, EC 1.4.1.13, 1.4.7.1, 3.5.1.2, 3.5.1.38, 4.3.3.6, 6.3.4.2, 6.3.5.2, 6.3.5.4, 6.3.5.5
   L-glutamine + H2O -> L-glutamate + Ammonium  (cytoplasm)
   Genes: HK41_RS13360 or WP_002904596.1

6. Glutamate Decarboxylase, EC 4.1.1.15
   L-glutamate + H+ -> 4-Aminobutanoate + CO2  (cytoplasm)
   Genes: WP_002916576.1

7. 4-aminobutyrate transaminase, EC 2.6.1.19
   4-Aminobutanoate + 2-Oxoglutarate -> L-glutamate + Succinic semialdehyde  (cytoplasm)
   Genes: HK41_RS04180 or HK41_RS24280

8. glutamate dehydrogenase (NAD), EC 1.4.1.4
   L-glutamate + H2O + NAD+ -> 2-Oxoglutarate + H+ + NADH + Ammonium  (cytoplasm)
   Genes: HK41_RS09980

9. glutamate dehydrogenase (NADP), EC 1.4.1.4
   L-glutamate + H2O + NADP+ <-> 2-Oxoglutarate + H+ + NADPH + Ammonium  (cytoplasm)
   Genes: HK41_RS09980 or HK41_RS16425

10. L-Glutamate:NADP+ oxidoreductase (transaminating), EC 1.4.1.13
   2 L-glutamate + NADP+ <-> 2-Oxoglutarate + L-glutamine + H+ + NADPH  (cytoplasm)
   Genes: (HK41_RS12835 or HK41_RS00820) and HK41_RS00825

11. 1-pyrroline-5-carboxylate dehydrogenase, EC 1.5.1.12
   1-Pyrroline-5-carboxylate + 2 H2O + NAD+ -> L-glutamate + H+ + NADH  (cytoplasm)
   Genes: HK41_RS18650

12. 1-pyrroline-5-carboxylate dehydrogenase, EC 1.5.1.12
   L-Glutamate 5-semialdehyde + H2O + NAD+ -> L-glutamate + 2 H+ + NADH  (cytoplasm)
   Genes: HK41_RS18650

Genes: HK41_RS04180, HK41_RS24280, WP_002916508.1, HK41_RS23610, WP_002882753.1, HK41_RS06315, WP_002916576.1, HK41_RS09980, HK41_RS16425, HK41_RS06095, HK41_RS13360, WP_002904596.1, HK41_RS12835, HK41_RS00820, HK41_RS00825, WP_002883026.1, HK41_RS06710, HK41_RS11845, WP_002883394.1, HK41_RS18650